Path2Models BMID000000140702: Tropane, piperidine and pyridine alkaloid biosynthesis
Organism: Lactobacillus crispatus (strain ST1)
1 reaction and 3 genes.
The model assigns no subsystems; reactions are grouped by the KEGG pathway of their KEGG reaction, so a group may be only a fragment of its pathway. Arrows are two-way because the pipeline did not curate directions.

reaction | equation | compartment | EC | gene rule | PMID
L-Phenylalanine:2-oxoglutarate aminotransferase | 2-oxoglutarate + L-phenylalanine ⇌ keto-phenylpyruvate + L-glutamate | intracellular | 2.6.1.1, 2.6.1.24, 2.6.1.42, 2.6.1.5, 2.6.1.57, 2.6.1.58, 2.6.1.60, 2.6.1.7, 2.6.1.9 | MetaCyc_GIX1_556_MONOMER or MetaCyc_GIX1_942_MONOMER or MetaCyc_GIX1_1052_MONOMER | -

Genes: MetaCyc_GIX1_556_MONOMER, MetaCyc_GIX1_942_MONOMER, MetaCyc_GIX1_1052_MONOMER